Cardiolipin Biosynthesis CL(16:1(9Z)/18:0/18:1(11Z)/16:1(9Z)) (SMP0093082, PW094103)

Organism: Rattus norvegicus
Category: Metabolic

Summary
Cardiolipin (CL) is an important component of the inner mitochondrial membrane where it constitutes about 20% of the total lipid composition. It is essential for the optimal function of numerous enzymes that are involved in mitochondrial energy metabolism (Wikipedia). Cardiolipin biosynthesis occurs mainly in the mitochondria, but there also exists an alternative synthesis route for CDP-diacylglycerol that takes place in the endoplasmic reticulum. This second route may supplement this pathway. All membrane-localized enzymes are coloured dark green in the image. First, dihydroxyacetone phosphate (or glycerone phosphate) from glycolysis is used by the cytosolic enzyme glycerol-3-phosphate dehydrogenase [NAD(+)] to synthesize sn-glycerol 3-phosphate. Second, the mitochondrial outer membrane enzyme glycerol-3-phosphate acyltransferase esterifies an acyl-group to the sn-1 position of sn-glycerol 3-phosphate to form 1-acyl-sn-glycerol 3-phosphate (lysophosphatidic acid or LPA). Third, the enzyme 1-acyl-sn-glycerol-3-phosphate acyltransferase converts LPA into phosphatidic acid (PA or 1,2-diacyl-sn-glycerol 3-phosphate) by esterifying an acyl-group to the sn-2 position of the glycerol backbone. PA is then transferred to the inner mitochondrial membrane to continue cardiolipin synthesis. Fourth, magnesium-dependent phosphatidate cytidylyltransferase catalyzes the conversion of PA into CDP-diacylglycerol. Fifth, CDP-diacylglycerol--glycerol-3-phosphate 3-phosphatidyltransferase synthesizes phosphatidylglycerophosphate (PGP). Sixth, phosphatidylglycerophosphatase and protein-tyrosine phosphatase dephosphorylates PGP to form phosphatidylglycerol (PG). Last, cardiolipin synthase catalyzes the synthesis of cardiolipin by transferring a phosphatidyl group from a second CDP-diacylglycerol to PG. It requires a divalent metal cation cofactor.

Steps
1. NADH + Dihydroxyacetone phosphate + Hydrogen Ion => NAD + Glycerol 3-phosphate; enzyme: Glycerol-3-phosphate dehydrogenase [NAD(+)], cytoplasmic (Gpd1l)
2. Palmitoleyl-CoA + Glycerol 3-phosphate => Coenzyme A + LPA(16:1(9Z)/0:0); enzyme: Glycerol-3-phosphate acyltransferase 2, mitochondrial (Gpat2)
3. Stearoyl-CoA + LPA(16:1(9Z)/0:0) => Coenzyme A + PA(16:1(9Z)/18:0); enzyme: 1-acylglycerol-3-phosphate O-acyltransferase 1
4. Transport: PA(16:1(9Z)/18:0) [Mitochondrial Outer Membrane] => PA(16:1(9Z)/18:0) [Mitochondrial Inner Membrane]
5. PA(16:1(9Z)/18:0) + Cytidine triphosphate => Pyrophosphate + CDP-DG(16:1(9Z)/18:0); enzyme: Phosphatidate cytidylyltransferase (Cds2); EC 2.7.7.41
6. CDP-DG(16:1(9Z)/18:0) + Glycerol 3-phosphate => PGP(16:1(9Z)/18:0) + Cytidine monophosphate; enzyme: CDP-diacylglycerol--glycerol-3-phosphate 3-phosphatidyltransferase (Pgs1); EC 2.7.8.5
7. PGP(16:1(9Z)/18:0) + Water => PG(16:1(9Z)/18:0) + Phosphate; enzyme: Phosphatidylglycerophosphatase and protein-tyrosine phosphatase 1 (Ptpmt1)
8. CDP-DG(18:1(11Z)/16:1(9Z)) + PG(16:1(9Z)/18:0) => Cytidine monophosphate + CL(16:1(9Z)/18:0/18:1(11Z)/16:1(9Z)); enzyme: Cardiolipin synthase (CMP-forming) (Crls1)

Linked pathways
Glycolysis via Dihydroxyacetone phosphate

Proteins
Phosphatidate cytidylyltransferase (Cds2, G3V8W2); Phosphatidylglycerophosphatase and protein-tyrosine phosphatase 1 (Ptpmt1, G3V7B6); CDP-diacylglycerol--glycerol-3-phosphate 3-phosphatidyltransferase (Pgs1, D4A5W8); Cardiolipin synthase (CMP-forming) (Crls1, Q5U2V5); Glycerol-3-phosphate dehydrogenase [NAD(+)] (Gpd1l, D3ZAP9); Glycerol-3-phosphate acyltransferase 2, mitochondrial (Gpat2, D3ZI76); 1-acylglycerol-3-phosphate O-acyltransferase 1

Metabolites
CDP-DG(16:1(9Z)/18:0); CDP-DG(18:1(11Z)/16:1(9Z)); CL(16:1(9Z)/18:0/18:1(11Z)/16:1(9Z)); Coenzyme A; Cytidine monophosphate; Cytidine triphosphate; Dihydroxyacetone phosphate; Glycerol 3-phosphate; Hydrogen Ion; LPA(16:1(9Z)/0:0); NAD; NADH; PA(16:1(9Z)/18:0); PG(16:1(9Z)/18:0); PGP(16:1(9Z)/18:0); Palmitoleyl-CoA; Phosphate; Pyrophosphate; Stearoyl-CoA; Water